Salmonella typhimurium LT2 SEED model (ModelSEED/ProjectNotebooks): Reactions with no subsystem (part 5 of 5)
Organism: Salmonella enterica subsp. enterica serovar Typhimurium str. LT2
1101 reactions and 570 genes.

reaction | equation | compartment | EC | gene rule | PMID
rxn10314: anteisopentadecanoyl-lipoteichoic acid synthesis (n=24), linked, N-acetylglucosamine substituted | 24 UDP-N-acetylglucosamine + Anteisopentadecanoyllipoteichoic acid (n=24), linked, unsubstituted ⇌ 24 UDP + Anteisopentadecanoyllipoteichoic acid (n=24), linked, N-acetyl-D-glucosamine | cytosol | 2.7.8.- | peg.3782 | -
rxn03240: (S)-3-Hydroxyhexadecanoyl-CoA hydro-lyase | (S)-3-Hydroxyhexadecanoyl-CoA ⇌ H2O + (2E)-Hexadecenoyl-CoA | cytosol | 4.2.1.17 | peg.2311 or peg.3842 | -
rxn05732: acyl-CoA dehydrogenase (hexadecanoyl-CoA) | NADH + H+ + (2E)-Hexadecenoyl-CoA → NAD + Palmitoyl-CoA | cytosol | 1.3.99.3 | peg.299 | -
rxn10181: NMN permease | Nicotinamide ribonucleotide [extracellular] ⇌ Nicotinamide ribonucleotide [cytosol] | several | - | peg.725 | -
rxn12849: Gly-Leu ABC transporters | H2O [cytosol] + ATP [cytosol] + Gly-Leu [extracellular] → ADP [cytosol] + Phosphate [cytosol] + Gly-Leu [cytosol] | several | 3.A.1.5.- | (peg.1687 and peg.1688 and peg.1689 and peg.1690 and peg.1691) or (peg.2142 and peg.2143) or (peg.3504 and peg.3505 and peg.3506 and peg.3507 and peg.3508) or peg.3733 or peg.441 or peg.814 | -
rxn05152: L-Aspartate-ABC transport | H2O [cytosol] + ATP [cytosol] + L-Aspartate [extracellular] → ADP [cytosol] + Phosphate [cytosol] + L-Aspartate [cytosol] + H+ [cytosol] | several | 3.6.3.21 | peg.642 and peg.643 and peg.644 and peg.645 | -
rxn05680: Xanthosine transport via proton symport | H+ [extracellular] + Xanthosine [extracellular] ⇌ H+ [cytosol] + Xanthosine [cytosol] | several | - | peg.2338 | -
rxn10344: Lead (Pb+2) ABC transporter | H2O [cytosol] + ATP [cytosol] + Pb [cytosol] → ADP [cytosol] + Phosphate [cytosol] + H+ [cytosol] + Pb [extracellular] | several | - | peg.339 or peg.3453 or peg.483 | -
rxn05318: ADNt2r | H+ [extracellular] + Adenosine [extracellular] ⇌ H+ [cytosol] + Adenosine [cytosol] | several | - | peg.2331 or peg.3005 | -
rxn10474: cobalt transport in/out via permease (no H+) | Co2+ [extracellular] → Co2+ [cytosol] | several | - | peg.3811 | -
rxn02363: 3-Hydroxyphenylacetate,NADH:oxygen oxidoreductase (3-hydroxylating) | NADH + O2 + H+ + 3-Hydroxyphenylacetate → H2O + NAD + Homoprotocatechuate | cytosol | 1.14.13.3 | peg.1065 | -
rxn05551: ethanolamine transport in/out via proton symport | H+ [extracellular] + Aminoethanol [extracellular] → H+ [cytosol] + Aminoethanol [cytosol] | several | 2.A.3.5.- | peg.2376 | -
rxn05533: Dipeptide transport via ABC system (ala-asp) | H2O [cytosol] + ATP [cytosol] + ala-L-asp-L [extracellular] → ADP [cytosol] + Phosphate [cytosol] + H+ [cytosol] + ala-L-asp-L [cytosol] | several | 3.6.3.23, 3.A.1.5.- | (peg.1687 and peg.1688 and peg.1689 and peg.1690 and peg.1691) or (peg.2142 and peg.2143) or (peg.3504 and peg.3505 and peg.3506 and peg.3507 and peg.3508) or peg.3733 or peg.441 or peg.814 | -
rxn03932: ATP:5-dehydro-2-deoxy-D-gluconate 6-phosphotransferase | ATP + DKH ⇌ ADP + DKHP | cytosol | 2.7.1.92 | peg.4254 | -
rxn10315: isohexadecanoyl-lipoteichoic acid synthesis (n=24), linked, N-acetylglucosamine substituted | 24 UDP-N-acetylglucosamine + Isohexadecanoyllipoteichoic acid (n=24), linked, unsubstituted ⇌ 24 UDP + Isohexadecanoyllipoteichoic acid (n=24), linked, N-acetyl-D-glucosamine | cytosol | 2.7.8.- | peg.3782 | -
rxn10116: Glucose dehydrogenase (ubiquinone-8 as acceptor) | H2O [extracellular] + D-Glucose [extracellular] + Ubiquinone-8 [cytosol] → H+ [extracellular] + GLCN [extracellular] + Ubiquinol-8 [cytosol] | several | - | peg.167 | -
rxn05571: D-gluconate transport via proton symport | H+ [extracellular] + GLCN [extracellular] ⇌ H+ [cytosol] + GLCN [cytosol] | several | - | peg.3392 or peg.4310 | -
rxn10309: stearoyl-lipoteichoic acid synthesis (n=24), linked, N-acetylglucosamine substituted | 24 UDP-N-acetylglucosamine + Stearoyllipoteichoic acid (n=24), linked, unsubstituted ⇌ 24 UDP + Stearoyllipoteichoic acid (n=24), linked, N-acetyl-D-glucosamine | cytosol | 2.7.8.- | peg.3782 | -
rxn05250: FACOAL160(ISO) | ATP + CoA + H+ + fa6 → PPi + AMP + fa6coa | cytosol | 6.2.1.3 | peg.1307 or peg.1759 | -
rxn10174: maltohexaose transport via ABC system | H2O [cytosol] + ATP [cytosol] + Maltohexaose [extracellular] → ADP [cytosol] + Phosphate [cytosol] + H+ [cytosol] + Maltohexaose [cytosol] | several | - | peg.4065 and peg.4066 and peg.4067 and peg.4068 and peg.4069 | -
rxn05494: D-alanine transport in via proton symport | H+ [extracellular] + D-Alanine [extracellular] ⇌ H+ [cytosol] + D-Alanine [cytosol] | several | 2.A.3.1.- | peg.4232 | -
rxn00851: D-AlanineD-Alanine ligase (ADP-forming) | ATP + 2 D-Alanine → ADP + Phosphate + H+ + Ala-Ala | cytosol | 6.3.2.4 | peg.128 or peg.366 | -
rxn03164: UDP-N-acetylmuramoyl-L-alanyl-D-glutamyl-meso-2,6- | ATP + Ala-Ala + UDP-N-acetylmuramoyl-L-alanyl-D-gamma-glutamyl-meso-2-6-diaminopimelate → ADP + Phosphate + H+ + UDP-N-acetylmuramoyl-L-alanyl-D-glutamyl-6-carboxy-L-lysyl-D-alanyl- D-alanine | cytosol | 6.3.2.10 | peg.122 | -
rxn05170: Maltose-ABC transport | H2O [cytosol] + ATP [cytosol] + Maltose [extracellular] → ADP [cytosol] + Phosphate [cytosol] + H+ [cytosol] + Maltose [cytosol] | several | 3.6.3.18, 3.6.3.19, 3.A.1.1.- | peg.4065 and peg.4066 and peg.4067 and peg.4068 and peg.4069 | -
rxn05165: L-Proline-ABC transport | H2O [cytosol] + ATP [cytosol] + L-Proline [extracellular] → ADP [cytosol] + Phosphate [cytosol] + H+ [cytosol] + L-Proline [cytosol] | several | 3.6.3.22 | peg.2712 and peg.2713 and peg.2714 | -
rxn12850: Gly-Phe ABC transporters | H2O [cytosol] + ATP [cytosol] + Gly-Phe [extracellular] → ADP [cytosol] + Phosphate [cytosol] + Gly-Phe [cytosol] | several | 3.A.1.5.- | (peg.1687 and peg.1688 and peg.1689 and peg.1690 and peg.1691) or (peg.2142 and peg.2143) or (peg.3504 and peg.3505 and peg.3506 and peg.3507 and peg.3508) or peg.3733 or peg.441 or peg.814 | -
rxn01093: ATP:2,3-dihydroxybenzoate adenylyltransferase | ATP + H+ + 2,3-Dihydroxybenzoate ⇌ PPi + (2,3-Dihydroxybenzoyl)adenylate | cytosol | 2.7.7.58 | peg.576 | -
rxn05177: Thiamin-ABC transport | H2O [cytosol] + ATP [cytosol] + Thiamin [extracellular] → ADP [cytosol] + Phosphate [cytosol] + H+ [cytosol] + Thiamin [cytosol] | several | 7.6.2.p | peg.104 and peg.105 and peg.106 | -
rxn02177: Isochorismate pyruvate-hydrolase | H2O + Isochorismate → Pyruvate + 2,3-Dihydro-2,3-dihydroxybenzoate_C7H7O4 | cytosol | 3.3.2.1 | peg.577 | -
rxn00095: P1,P4-Bis(5'-nucleosyl)-tetraphosphate nucleotidebisphosphohydrolase | H2O + AppppA → 2 ADP | cytosol | 3.6.1.41 | peg.87 | -
rxn02911: (S)-3-Hydroxydodecanoyl-CoA hydro-lyase | (S)-3-Hydroxydodecanoyl-CoA ⇌ H2O + (2E)-Dodecenoyl-CoA | cytosol | 4.2.1.17 | peg.2311 or peg.3842 | -
rxn10013: acyl-CoA dehydrogenase (dodecanoyl-CoA) | NADH + H+ + (2E)-Dodecenoyl-CoA → NAD + Lauroyl-CoA | cytosol | 1.3.99.3 | peg.299 | -
rxn05163: Putrescine-ABC transport | H2O [cytosol] + ATP [cytosol] + Putrescine [extracellular] → ADP [cytosol] + Phosphate [cytosol] + H+ [cytosol] + Putrescine [cytosol] | several | 3.6.3.31 | peg.1183 and peg.1184 and peg.1186 and peg.1187 and peg.840 and peg.841 and peg.842 and peg.843 | -
rxn05515: Cobalamin uptake in via ABC transport | H2O [cytosol] + ATP [cytosol] + Vitamin B12r [extracellular] → ADP [cytosol] + Phosphate [cytosol] + H+ [cytosol] + Vitamin B12r [cytosol] | several | 3.6.3.33 | peg.1297 and peg.1299 and peg.204 | -
rxn03247: (S)-Hydroxyoctanoyl-CoA hydro-lyase | (S)-Hydroxyoctanoyl-CoA ⇌ H2O + (2E)-Octenoyl-CoA | cytosol | 4.2.1.17 | peg.2311 or peg.3842 | -
rxn10011: acyl-CoA dehydrogenase (octanoyl-CoA) | NADH + H+ + (2E)-Octenoyl-CoA → NAD + Octanoyl-CoA | cytosol | 1.3.99.3 | peg.299 | -
rxn01360: (S)-Dihydroorotate:oxygen oxidoreductase | O2 + S-Dihydroorotate → H2O2 + Orotate | cytosol | 1.3.3.1 | peg.1025 | -
rxn06777: (S)-3-Hydroxytetradecanoyl-CoA:NAD+ oxidoreductase | NAD + (S)-3-Hydroxytetradecanoyl-CoA ⇌ NADH + H+ + 3-Oxotetradecanoyl-CoA | cytosol | 1.1.1.35 | peg.2311 or peg.3842 | -
rxn05545: Dipeptide transport via ABC system (ala-thr) | H2O [cytosol] + ATP [cytosol] + ala-L-Thr-L [extracellular] → ADP [cytosol] + Phosphate [cytosol] + H+ [cytosol] + ala-L-Thr-L [cytosol] | several | 3.A.1.5.- | (peg.1687 and peg.1688 and peg.1689 and peg.1690 and peg.1691) or (peg.2142 and peg.2143) or (peg.3504 and peg.3505 and peg.3506 and peg.3507 and peg.3508) or peg.3733 or peg.441 or peg.814 | -
rxn05183: D-Methionine-ABC transport | H2O [cytosol] + ATP [cytosol] + D-Methionine [extracellular] → ADP [cytosol] + Phosphate [cytosol] + H+ [cytosol] + D-Methionine [cytosol] | several | 7.4.2.j | peg.487 or (peg.495 and peg.496 and peg.497) | -
rxn05538: Dipeptide transport via ABC system (gly-pro-L) | H2O [cytosol] + ATP [cytosol] + gly-pro-L [extracellular] → ADP [cytosol] + Phosphate [cytosol] + H+ [cytosol] + gly-pro-L [cytosol] | several | 3.A.1.5.- | (peg.1687 and peg.1688 and peg.1689 and peg.1690 and peg.1691) or (peg.2142 and peg.2143) or (peg.3504 and peg.3505 and peg.3506 and peg.3507 and peg.3508) or peg.3733 or peg.441 or peg.814 | -
rxn12638: aminopeptidase | H2O + gly-pro-L → Glycine + H+ + L-Proline | cytosol | 3.4.11.2 | peg.1024 or peg.213 or peg.2450 or peg.305 or peg.4305 or peg.4340 or peg.811 | -
rxn05682: allantoin transport in via proton symport | H+ [extracellular] + (S)(+)-Allantoin_C4H6N4O3 [extracellular] ⇌ H+ [cytosol] + (S)(+)-Allantoin_C4H6N4O3 [cytosol] | several | - | peg.507 | -
rxn01748: Allantoin amidohydrolase | H2O + (S)(+)-Allantoin_C4H6N4O3 ⇌ H+ + Allantoate | cytosol | 3.5.2.5 | peg.508 | -
rxn01747: allantoate amidinohydrolase (decarboxylating) | H2O + 2 H+ + Allantoate → CO2 + NH3 + Ureidoglycine | cytosol | 3.5.3.9 | peg.512 | -
rxn03842: Ureidoglycine aminohydrolase | H2O + Ureidoglycine ⇌ NH3 + Ureidoglycolate | cytosol | 3.5.3.9 | peg.512 | -
rxn00327: Ureidoglycolate amidohydrolase (decarboxylating) | H2O + 2 H+ + Ureidoglycolate → CO2 + 2 NH3 + Glyoxalate | cytosol | 3.5.3.19 | peg.500 | -
rxn05734: aldehyde dehydrogenase (glyoxylate, NAD) | H2O + NAD + Glyoxalate ⇌ NADH + 2 H+ + Oxalate | cytosol | - | peg.3020 | -
rxn00010: Glyoxylate carboxy-lyase (dimerizing) | 2 Glyoxalate + H+ → CO2 + Tartronate semialdehyde | cytosol | 4.1.1.47 | peg.502 | -
rxn05577: glyoxylate transport in via proton symport | Glyoxalate [extracellular] + H+ [extracellular] ⇌ Glyoxalate [cytosol] + H+ [cytosol] | several | - | BIOLOG GAP FILLING | -
rxn02103: (S)-Ureidoglycolate:NADP+ oxidoreductase | NADP + Ureidoglycolate ⇌ NADPH + H+ + Oxalurate | cytosol | 1.1.1.154 | peg.513 | -
rxn02102: (S)-Ureidoglycolate:NAD+ oxidoreductase | NAD + Ureidoglycolate ⇌ NADH + H+ + Oxalurate | cytosol | 1.1.1.154 | peg.513 | -
rxn02400: Nicotinate D-ribonucleotide phosphohydrolase | H2O + Nicotinate ribonucleotide → Phosphate + H+ + Nicotinate D-ribonucleoside | cytosol | 3.1.3.5 | peg.34 or peg.3958 or peg.479 | -
rxn08710: heptosyltransferase I (LPS core synthesis) | kdo2-lipid a + ADP-L-glycero-D-manno-heptose ⇌ ADP + heptosyl-kdo2-lipidA | cytosol | 2.4.1.- | peg.3588 | -
rxn08711: heptosyltransferase II (LPS core synthesis) | ADP-L-glycero-D-manno-heptose + heptosyl-kdo2-lipidA ⇌ ADP + heptosyl-heptosyl-kdo2-lipidA | cytosol | 2.4.1.- | peg.3587 | -
rxn08708: LPS heptose kinase I (LPS core synthesis) | ATP + heptosyl-heptosyl-kdo2-lipidA ⇌ ADP + phospho-heptosyl-heptosyl-kdo2-lipidA | cytosol | 2.7.-.- | peg.3597 | -
rxn08712: heptosyltransferase III (LPS core synthesis) | ADP-L-glycero-D-manno-heptose + phospho-heptosyl-heptosyl-kdo2-lipidA ⇌ ADP + heptosyl-phospho-heptosyl-heptosyl-kdo2-lipidA | cytosol | 2.4.1.- | peg.3599 | -
rxn08709: LPS heptose kinase II (LPS core synthesis) | ATP + heptosyl-phospho-heptosyl-heptosyl-kdo2-lipidA ⇌ ADP + phospho-heptosyl-phospho-heptosyl-heptosyl-kdo2-lipidA | cytosol | - | peg.3592 | -
rxn08954: 3-deoxy-D-manno-octulosonic acid transferase III (LPS core biosynthesis) | CMP-KDO + phospho-heptosyl-phospho-heptosyl-heptosyl-kdo2-lipidA ⇌ CMP + kdo-phospho-heptosyl-phospho-heptosyl-heptosyl-kdo2-lipidA | cytosol | - | peg.3591 | -
rxn05146: L-Glutamate-ABC transport | H2O [cytosol] + ATP [cytosol] + L-Glutamate [extracellular] → ADP [cytosol] + Phosphate [cytosol] + L-Glutamate [cytosol] + H+ [cytosol] | several | 3.6.3.21 | peg.642 and peg.643 and peg.644 and peg.645 | -
rxn10118: hydrogenase (ubiquinone-8: 2 protons) | 2 H+ [cytosol] + H2 [cytosol] + Ubiquinone-8 [cytosol] → 2 H+ [extracellular] + Ubiquinol-8 [cytosol] | several | 1.18.99.1 | (peg.1486 and peg.1487 and peg.1488 and peg.1733 and peg.2745 and peg.2746 and peg.2747 and peg.2748 and peg.2749 and peg.2750) or (peg.1486 and peg.1487 and peg.1488 and peg.2745 and peg.2746 and peg.2747 and peg.2748 and peg.2749 and peg.2750 and peg.713) or (peg.1727 and peg.1728 and peg.1729 and peg.1733 and peg.2745 and peg.2746 and peg.2747 and peg.2748 and peg.2749 and peg.2750) or (peg.1727 and peg.1728 and peg.1729 and peg.2745 and peg.2746 and peg.2747 and peg.2748 and peg.2749 and peg.2750 and peg.713) or peg.3041 | -
rxn00001: Pyrophosphate phosphohydrolase | H2O + PPi → 2 Phosphate + 2 H+ | cytosol | 3.6.1.1 | peg.4248 | -
rxn10313: isopentadecanoyl-lipoteichoic acid synthesis (n=24), linked, N-acetylglucosamine substituted | 24 UDP-N-acetylglucosamine + Isopentadecanoyllipoteichoic acid (n=24), linked, unsubstituted ⇌ 24 UDP + Isopentadecanoyllipoteichoic acid (n=24), linked, N-acetyl-D-glucosamine | cytosol | 2.7.8.- | peg.3782 | -
rxn05312: PIt6 | Phosphate [cytosol] + H+ [cytosol] → Phosphate [extracellular] + H+ [extracellular] | several | 2.A.20.-.- | peg.3466 | -
rxn05671: D-xylose transport in via proton symport | H+ [extracellular] + Xylose [extracellular] ⇌ H+ [cytosol] + Xylose [cytosol] | several | - | peg.2910 or peg.3626 or peg.43 | -
rxn05687: Putrescine transport in via proton symport | H+ [extracellular] + Putrescine [extracellular] → H+ [cytosol] + Putrescine [cytosol] | several | - | peg.673 | -
rxn02898: O-Succinylbenzoyl-CoA 1,4-dihydroxy-2-naphthoate-lyase | Succinylbenzoyl-CoA → CoA + 1-4-Dihydroxy-2-naphthoate | cytosol | 4.1.3.36 | peg.2230 | -
rxn05540: Dipeptide transport via ABC system (ala-gln) | H2O [cytosol] + ATP [cytosol] + Ala-Gln [extracellular] → ADP [cytosol] + Phosphate [cytosol] + H+ [cytosol] + Ala-Gln [cytosol] | several | 3.6.3.23, 3.A.1.5.- | (peg.1687 and peg.1688 and peg.1689 and peg.1690 and peg.1691) or (peg.2142 and peg.2143) or (peg.3504 and peg.3505 and peg.3506 and peg.3507 and peg.3508) or peg.3733 or peg.441 or peg.814 | -
rxn05179: L-Isoleucine-ABC transport | H2O [cytosol] + ATP [cytosol] + L-Isoleucine [extracellular] → ADP [cytosol] + Phosphate [cytosol] + H+ [cytosol] + L-Isoleucine [cytosol] | several | 3.6.3.22 | (peg.3437 and peg.3438 and peg.3439 and peg.3440) or peg.3444 | -
rxn05151: L-Lysine-ABC transport | H2O [cytosol] + ATP [cytosol] + L-Lysine [extracellular] → ADP [cytosol] + Phosphate [cytosol] + L-Lysine [cytosol] + H+ [cytosol] | several | 3.6.3.21 | peg.2278 | -
rxn05205: Deoxycytidine ion-coupled transport | H+ [extracellular] + Deoxycytidine [extracellular] ⇌ H+ [cytosol] + Deoxycytidine [cytosol] | several | - | peg.2331 or peg.3005 | -
rxn00062: ATP phosphohydrolase (protein-secreting) | H2O + ATP → ADP + Phosphate + H+ | cytosol | 3.6.1.3 | none (spontaneous) | -
rxn01208: 2-Oxo-4-methyl-3-carboxypentanoate decarboxylation | H+ + 2-isopropyl-3-oxosuccinate → CO2 + 4MOP | cytosol | - | none (spontaneous) | -
rxn07432 | TPP + H+ + 4MOP → CO2 + 3-Methyl-1-hydroxybutyl-TPP | cytosol | 1.2.4.4 | GAP FILLING | -
rxn07433 | Lipoamide + 3-Methyl-1-hydroxybutyl-TPP ⇌ TPP + S-(3-Methylbutanoyl)-dihydrolipoamide-E | cytosol | 1.2.4.4 | GAP FILLING | -
rxn06586: 3-methylbutanoyl-CoA:enzyme N6-(dihydrolipoyl)lysine | Dihydrolipoamide + Isovaleryl-CoA ⇌ CoA + S-(3-Methylbutanoyl)-dihydrolipoamide-E | cytosol | 2.3.1.168 | GAP FILLING | -
rxn04132 | H2O + 5-Hydroxyisourate → CO2 + (R)-Allantoin | cytosol | - | none (spontaneous) | -
rxn04133 | H2O + 5-Hydroxyisourate → CO2 + (S)(+)-Allantoin_C4H6N4O3 | cytosol | - | none (spontaneous) | -
rxn05319: H2Ot5 | H2O [cytosol] → H2O [extracellular] | several | - | none (spontaneous) | -
rxn05467: CO2 transport via diffusion | CO2 [extracellular] ⇌ CO2 [cytosol] | several | - | none (spontaneous) | -
rxn05468: O2 transport via diffusion | O2 [extracellular] ⇌ O2 [cytosol] | several | - | none (spontaneous) | -
rxn02374: L-glutamate 5-semialdehyde dehydratase (spontaneous) | L-Glutamate5-semialdehyde → H2O + H+ + 1-Pyrroline-5-carboxylate | cytosol | - | none (spontaneous) | -
rxn05116 | H+ + 2-Amino-3-oxo-4-phosphonooxybutyrate → CO2 + 3-Amino-2-oxopropyl phosphate | cytosol | - | none (spontaneous) | -
rxn03012 | L-2-Amino-6-oxopimelate → H2O + H+ + tetrahydrodipicolinate | cytosol | 3.5.99.- | none (spontaneous) | -
rxn05064: carbamate hydro-lyase | 2 H+ + Carbamate ⇌ CO2 + NH3 | cytosol | 4.2.1.104 | none (spontaneous) | -
rxn02666: L-2-amino-3-oxobutanoate decarboxylation (spontaneous) | H+ + L-2-Amino-acetoacetate → CO2 + Aminoacetone | cytosol | - | none (spontaneous) | -
rxn04457 | H+ + 5-Hydroxy-2-oxo-4-ureido-2,5-dihydro-1H-imidazole-5-carboxylate → CO2 + (R)-Allantoin | cytosol | - | none (spontaneous) | -
rxn04456 | H+ + 5-Hydroxy-2-oxo-4-ureido-2,5-dihydro-1H-imidazole-5-carboxylate → CO2 + (S)(+)-Allantoin_C4H6N4O3 | cytosol | 4.1.1.- | none (spontaneous) | -
rxn01664: 2-Aminoadipate 6-semialdehyde | 2-Aminoadipate 6-semialdehyde → H2O + H+ + delta1-Piperideine-6-L-carboxylate | cytosol | 1.4.1.18 | none (spontaneous) | -
rxn02916: 6-Amino-2-oxohexanoate cyclation | 2-Oxo-6-aminocaproate → H2O + H+ + delta1-Piperideine-2-carboxylate | cytosol | - | none (spontaneous) | -
rxn05667: Urea transport via facilitate diffusion | Urea [extracellular] ⇌ Urea [cytosol] | several | - | none (spontaneous) | -
rxn10571: magnesium transport via ABC system | H2O [cytosol] + ATP [cytosol] + Mg [extracellular] → ADP [cytosol] + Phosphate [cytosol] + H+ [cytosol] + Mg [cytosol] | several | 3.6.3.2, 7.2.2.m | UNIVERSAL | -
rxn05195: Fe3+-ABC transport | H2O [cytosol] + ATP [cytosol] + fe3 [extracellular] → ADP [cytosol] + Phosphate [cytosol] + H+ [cytosol] + fe3 [cytosol] | several | 3.6.3.30, 7.2.2.e | UNIVERSAL | -
rxn00979: glycolaldehyde:NAD+ oxidoreductase | H2O + NAD + Glycolaldehyde ⇌ NADH + 2 H+ + Glycolate | cytosol | 1.2.1.21 | GAP FILLING | -
rxn02270: (S)-2-methylbutanoyl-CoA:acceptor 2,3-oxidoreductase | FAD + 2-Methylbutyryl-CoA ⇌ FADH2 + Tiglyl-CoA | cytosol | 1.3.99.3 | GAP FILLING | -
rxn03167: 2-Amino-4-hydroxy-6-(erythro-1,2,3-trihydroxypropyl) | 3 H2O + 7,8-Dihydroneopterin 3'-triphosphate → 3 Phosphate + 3 H+ + Dihydroneopterin | cytosol | 3.1.3.1 | GAP FILLING | -
rxn05039: pyrimidine phosphatase | H2O + 5-Amino-6--5-phosphoribitylaminouracil → Phosphate + H+ + 4--1-D-Ribitylamino-5-aminouracil | cytosol | 3.1.3.- | GAP FILLING | -
rxn05481: 5-Methylthio-D-ribose transport in/out via proton symport | H+ [extracellular] + 5-Methylthio-D-ribose [extracellular] ⇌ H+ [cytosol] + 5-Methylthio-D-ribose [cytosol] | several | - | GAP FILLING | -
rxn12530: D-Aspartate transport via proton symport | H+ [extracellular] + D-Aspartate [extracellular] ⇌ H+ [cytosol] + D-Aspartate [cytosol] | several | - | BIOLOG GAP FILLING | -
rxn11399: L-Gulonolactone transport in via proton symport | H+ [extracellular] + L-Gulonolactone [extracellular] ⇌ H+ [cytosol] + L-Gulonolactone [cytosol] | several | - | BIOLOG GAP FILLING | -
rxn05696: D-Glucosaminic Acid transport in via proton symport | H+ [extracellular] + Glucosaminate [extracellular] ⇌ H+ [cytosol] + Glucosaminate [cytosol] | several | - | BIOLOG GAP FILLING | -
rxn05697: D-Psicose transport in via proton symport | H+ [extracellular] + D-Psicose [extracellular] ⇌ H+ [cytosol] + D-Psicose [cytosol] | several | - | BIOLOG GAP FILLING | -
rxn05689: D-Tagatose transport in via proton symport | H+ [extracellular] + D-Tagatose [extracellular] ⇌ H+ [cytosol] + D-Tagatose [cytosol] | several | - | BIOLOG GAP FILLING | -
rxn12591: (R,R)-Tartaric acid transport via proton symport | 2 H+ [extracellular] + Tartrate [extracellular] ⇌ 2 H+ [cytosol] + Tartrate [cytosol] | several | - | BIOLOG GAP FILLING | -
rxn00245: (R,R)-Tartrate hydro-lyase | Tartrate → H2O + Oxaloacetate | cytosol | 4.2.1.32 | (peg.3240 and peg.3241) or (peg.729 and peg.730) | -
rxn12521: D-Threonine transport via proton symport | H+ [extracellular] + D-Threonine [extracellular] ⇌ H+ [cytosol] + D-Threonine [cytosol] | several | - | BIOLOG GAP FILLING | -
rxn09655: trehalose transport in via proton symporter | H+ [extracellular] + TRHL [extracellular] ⇌ H+ [cytosol] + TRHL [cytosol] | several | - | BIOLOG GAP FILLING | -
rxn05531: Dextrin transport in via proton symport | H+ [extracellular] + Dextrin [extracellular] ⇌ H+ [cytosol] + Dextrin [cytosol] | several | - | BIOLOG GAP FILLING | -
rxn12623: L-Arabitol transport via proton symport | H+ [extracellular] + L-Lyxitol [extracellular] ⇌ H+ [cytosol] + L-Lyxitol [cytosol] | several | - | BIOLOG GAP FILLING | -
rxn05691: L-Fucose transport in via proton symport | H+ [extracellular] + L-Fucose [extracellular] ⇌ H+ [cytosol] + L-Fucose [cytosol] | several | - | BIOLOG GAP FILLING | -
rxn05692: L-Lyxose transport in via proton symport | H+ [extracellular] + L-Lyxose [extracellular] ⇌ H+ [cytosol] + L-Lyxose [cytosol] | several | - | BIOLOG GAP FILLING | -
rxn05487: N-acetylneuraminate proton symport | H+ [extracellular] + Neu5Ac [extracellular] ⇌ H+ [cytosol] + Neu5Ac [cytosol] | several | - | BIOLOG GAP FILLING | -
rxn05486: N-acetyl-D-mannosamine proton symport | H+ [extracellular] + N-Acetyl-D-mannosamine [extracellular] ⇌ H+ [cytosol] + N-Acetyl-D-mannosamine [cytosol] | several | - | BIOLOG GAP FILLING | -
rxn05634: propionate transport in/out via proton symport | H+ [extracellular] + Propionate [extracellular] ⇌ H+ [cytosol] + Propionate [cytosol] | several | 2.A.20.-.- | BIOLOG GAP FILLING | -
rxn12595: Tween 20 transport via proton symport | H+ [extracellular] + Tween 20 [extracellular] ⇌ H+ [cytosol] + Tween 20 [cytosol] | several | - | BIOLOG GAP FILLING | -
rxn12538: Tween 80 transport via proton symport | H+ [extracellular] + Tween 80 [extracellular] ⇌ H+ [cytosol] + Tween 80 [cytosol] | several | - | BIOLOG GAP FILLING | -
rxn05686: Tyramine transport in via proton symport | H+ [extracellular] + Tyramine [extracellular] ⇌ H+ [cytosol] + Tyramine [cytosol] | several | - | BIOLOG GAP FILLING | -
rxn12585: 2-Hydroxybutanoic acid transport via proton symport | H+ [extracellular] + 2-Hydroxybutyrate [extracellular] ⇌ H+ [cytosol] + 2-Hydroxybutyrate [cytosol] | several | - | BIOLOG GAP FILLING | -
rxn12522: 2-Oxobutanoate transport via proton symport | H+ [extracellular] + 2-Oxobutyrate [extracellular] ⇌ H+ [cytosol] + 2-Oxobutyrate [cytosol] | several | - | BIOLOG GAP FILLING | -
rxn11404: Methyl beta-D-galactoside transport in via proton symport | H+ [extracellular] + Methyl beta-D-galactoside [extracellular] ⇌ H+ [cytosol] + Methyl beta-D-galactoside [cytosol] | several | - | BIOLOG GAP FILLING | -
rxn12524: alpha-Methyl-D-glucoside transport via proton symport | H+ [extracellular] + alpha-Methyl-D-glucoside [extracellular] ⇌ H+ [cytosol] + alpha-Methyl-D-glucoside [cytosol] | several | - | BIOLOG GAP FILLING | -
rxn11397: N-Acetyl-D-Galactosamine transport in via proton symport | H+ [extracellular] + beta-Methylglucoside [extracellular] ⇌ H+ [cytosol] + beta-Methylglucoside [cytosol] | several | - | BIOLOG GAP FILLING | -
rxn12566: 5-Aminopentanoate transport via proton symport | H+ [extracellular] + 5-Aminopentanoate [extracellular] ⇌ H+ [cytosol] + 5-Aminopentanoate [cytosol] | several | - | BIOLOG GAP FILLING | -
rxn11398: meso-Tartrate transport in via proton symport | 2 H+ [extracellular] + meso-Tartrate [extracellular] ⇌ 2 H+ [cytosol] + meso-Tartrate [cytosol] | several | - | BIOLOG GAP FILLING | -
rxn10559: ydroxyphenylacetate transport in via proton symporter | H+ [extracellular] + 4-Hydroxyphenylacetate [extracellular] ⇌ H+ [cytosol] + 4-Hydroxyphenylacetate [cytosol] | several | - | BIOLOG GAP FILLING | -
rxn01945: 4-hydroxyphenylacetate,NADH:oxygen oxidoreductase (3-hydroxylating) | NADH + O2 + H+ + 4-Hydroxyphenylacetate → H2O + NAD + Homoprotocatechuate | cytosol | 1.14.13.3 | peg.1065 | -
rxn12588: tricarballylate transport via proton symport | H+ [extracellular] + tricarballylate [extracellular] ⇌ H+ [cytosol] + tricarballylate [cytosol] | several | - | BIOLOG GAP FILLING | -
rxn12500: tricarballylate dehydrogenase | Ubiquinone-8 + tricarballylate ⇌ cis-Aconitate + Ubiquinol-8 | cytosol | - | peg.663 and peg.664 | -
rxn05491: adenine transport in via proton symport | H+ [extracellular] + Adenine [extracellular] ⇌ H+ [cytosol] + Adenine [cytosol] | several | - | BIOLOG GAP FILLING | -
rxn05711: D-Asparagine transport in via proton symport | H+ [extracellular] + D-Asparagine [extracellular] ⇌ H+ [cytosol] + D-Asparagine [cytosol] | several | - | BIOLOG GAP FILLING | -
rxn12526: D-Glucosamine transport via proton antiport | H+ [cytosol] + GLUM [extracellular] ⇌ H+ [extracellular] + GLUM [cytosol] | several | - | BIOLOG GAP FILLING | -
rxn05709: D-Lysine transport in via proton symport | H+ [extracellular] + D-Lysine [extracellular] ⇌ H+ [cytosol] + D-Lysine [cytosol] | several | - | BIOLOG GAP FILLING | -
rxn05674: L-Citrulline transport in via proton symport | H+ [extracellular] + Citrulline [extracellular] ⇌ H+ [cytosol] + Citrulline [cytosol] | several | - | BIOLOG GAP FILLING | -
rxn05659: thymine transport in/out via proton symport | H+ [extracellular] + Thymine [extracellular] ⇌ H+ [cytosol] + Thymine [cytosol] | several | - | BIOLOG GAP FILLING | -
rxn05636: Uric acid permease | H+ [extracellular] + Urate [extracellular] ⇌ H+ [cytosol] + Urate [cytosol] | several | - | BIOLOG GAP FILLING | -
rxn12573: 6-Aminohexanoate transport via proton symport | H+ [extracellular] + Epsilcapramine [extracellular] ⇌ H+ [cytosol] + Epsilcapramine [cytosol] | several | - | BIOLOG GAP FILLING | -
rxn05725: 2-Aminoethyl Phosphonic Acid transport in via proton symport | H+ [extracellular] + Ciliatine [extracellular] ⇌ H+ [cytosol] + Ciliatine [cytosol] | several | - | BIOLOG GAP FILLING | -
rxn05482: 6-Phospho-D-gluconate transport in/out via proton symport | H+ [extracellular] + 6-Phospho-D-gluconate [extracellular] ⇌ H+ [cytosol] + 6-Phospho-D-gluconate [cytosol] | several | - | BIOLOG GAP FILLING | -
rxn11400: 2',3'-Cyclic AMP transport in via proton symport | H+ [extracellular] + 2',3'-Cyclic AMP [extracellular] ⇌ H+ [cytosol] + 2',3'-Cyclic AMP [cytosol] | several | - | BIOLOG GAP FILLING | -
rxn02521: 2',3'-Cyclic AMP 3'-nucleotidohydrolase | H2O + 2',3'-Cyclic AMP → 3'-AMP | cytosol | 3.1.4.16 | peg.4237 | -
rxn05476: 3'-AMP transport in/out via proton symport | H+ [extracellular] + 3'-AMP [extracellular] ⇌ H+ [cytosol] + 3'-AMP [cytosol] | several | - | BIOLOG GAP FILLING | -
rxn05721: Adenosine- 2'-Monophosphate transport in via proton symport | H+ [extracellular] + AMP 2'-phosphate [extracellular] ⇌ H+ [cytosol] + AMP 2'-phosphate [cytosol] | several | - | BIOLOG GAP FILLING | -
rxn05497: AMP transport in/out via proton symport | AMP [extracellular] + H+ [extracellular] ⇌ AMP [cytosol] + H+ [cytosol] | several | - | BIOLOG GAP FILLING | -
rxn11401: 2',3'-Cyclic CMP transport in via proton symport | H+ [extracellular] + 2',3'-Cyclic CMP [extracellular] ⇌ H+ [cytosol] + 2',3'-Cyclic CMP [cytosol] | several | - | BIOLOG GAP FILLING | -
rxn05724: Cytidine- 2'- Monophosphate transport in via proton symport | H+ [extracellular] + 2'-Cytidylic acid [extracellular] ⇌ H+ [cytosol] + 2'-Cytidylic acid [cytosol] | several | - | BIOLOG GAP FILLING | -
rxn05477: 3'-CMP transport in via proton symport | H+ [extracellular] + 3'-CMP [extracellular] ⇌ H+ [cytosol] + 3'-CMP [cytosol] | several | - | BIOLOG GAP FILLING | -
rxn05525: CMP transport in/out via proton symport | CMP [extracellular] + H+ [extracellular] ⇌ CMP [cytosol] + H+ [cytosol] | several | - | BIOLOG GAP FILLING | -
rxn05474: D-Glycerate 2-phosphate transport in/out via proton symport | H+ [extracellular] + 2-Phospho-D-glycerate [extracellular] ⇌ H+ [cytosol] + 2-Phospho-D-glycerate [cytosol] | several | - | BIOLOG GAP FILLING | -
rxn12617: D-Glucosamine 6-phosphate transport via proton symport | H+ [extracellular] + D-Glucosamine phosphate [extracellular] ⇌ H+ [cytosol] + D-Glucosamine phosphate [cytosol] | several | - | BIOLOG GAP FILLING | -
rxn05609: MAN1P transport in/out via proton symport | H+ [extracellular] + D-Mannose1-phosphate [extracellular] ⇌ H+ [cytosol] + D-Mannose1-phosphate [cytosol] | several | - | BIOLOG GAP FILLING | -
rxn12547: 2',3'-Cyclic GMP transport via proton symport | H+ [extracellular] + 2',3'-Cyclic GMP [extracellular] ⇌ H+ [cytosol] + 2',3'-Cyclic GMP [cytosol] | several | - | BIOLOG GAP FILLING | -
rxn03483: 2',3'-Cyclic GMP 3'-nucleotidohydrolase | H2O + 2',3'-Cyclic GMP → Gp | cytosol | 3.1.4.16 | peg.4237 | -
rxn05478: Guanosine 3'-phsophate transport in/out via proton symport | H+ [extracellular] + Gp [extracellular] ⇌ H+ [cytosol] + Gp [cytosol] | several | - | BIOLOG GAP FILLING | -
rxn05471: GMP transport via proton symport | H+ [extracellular] + GMP [extracellular] ⇌ H+ [cytosol] + GMP [cytosol] | several | - | BIOLOG GAP FILLING | -
rxn05639: D-O-Phosphoserine transport in/out via proton symport | H+ [extracellular] + D-O-Phosphoserine [extracellular] ⇌ H+ [cytosol] + D-O-Phosphoserine [cytosol] | several | - | BIOLOG GAP FILLING | -
rxn12580: Phosphotyrosine transport via proton symport | H+ [extracellular] + Phosphotyrosine [extracellular] ⇌ H+ [cytosol] + Phosphotyrosine [cytosol] | several | - | BIOLOG GAP FILLING | -
rxn05640: O-Phospho-L-serine transport in via proton symport | H+ [extracellular] + phosphoserine [extracellular] ⇌ H+ [cytosol] + phosphoserine [cytosol] | several | - | BIOLOG GAP FILLING | -
rxn11407: L-Threonine phosphate transport in via proton symport | H+ [extracellular] + L-Threonine phosphate [extracellular] ⇌ H+ [cytosol] + L-Threonine phosphate [cytosol] | several | - | BIOLOG GAP FILLING | -
rxn05716: O-Phosphoryl-Ethanolamine transport in via proton symport | H+ [extracellular] + Phosphoethanolamine [extracellular] ⇌ H+ [cytosol] + Phosphoethanolamine [cytosol] | several | - | BIOLOG GAP FILLING | -
rxn05723: Phosphocreatine transport in via proton symport | H+ [extracellular] + Phosphocreatine [extracellular] ⇌ H+ [cytosol] + Phosphocreatine [cytosol] | several | - | BIOLOG GAP FILLING | -
rxn05630: Phosphoenolpyruvate transport in via proton symport | Phosphoenolpyruvate [extracellular] + H+ [extracellular] ⇌ Phosphoenolpyruvate [cytosol] + H+ [cytosol] | several | - | BIOLOG GAP FILLING | -
rxn00461: Phosphoenolpyruvate:UDP-N-acetyl-D-glucosamine | UDP-N-acetylglucosamine + Phosphoenolpyruvate ⇌ Phosphate + H+ + UDP-N-acetylglucosamine enolpyruvate | cytosol | 2.5.1.7 | peg.3193 | -
rxn02285: UDP-N-acetylmuramate:NADP+ oxidoreductase | NADPH + H+ + UDP-N-acetylglucosamine enolpyruvate → NADP + UDP-MurNAc | cytosol | 1.1.1.158 | peg.3984 | -
rxn11268: phosphate ABC transporter permease protein | PPi [extracellular] + H+ [extracellular] ⇌ PPi [cytosol] + H+ [cytosol] | several | - | BIOLOG GAP FILLING | -
rxn05679: dTMP transport in/out via proton symport | H+ [extracellular] + dTMP [extracellular] ⇌ H+ [cytosol] + dTMP [cytosol] | several | - | BIOLOG GAP FILLING | -
rxn05661: TMP transport in/out via proton symport | H+ [extracellular] + Trimetaphosphate [extracellular] ⇌ H+ [cytosol] + Trimetaphosphate [cytosol] | several | - | BIOLOG GAP FILLING | -
rxn05717: Tripolyphosphate transport in via proton symport | H+ [extracellular] + Triphosphate [extracellular] ⇌ H+ [cytosol] + Triphosphate [cytosol] | several | - | BIOLOG GAP FILLING | -
rxn10052: adenylate kinase (Inorganic triphosphate) | AMP + H+ + Triphosphate ⇌ ADP + PPi | cytosol | 2.7.4.3 | peg.473 | -
rxn11402: 2',3'-Cyclic UMP transport in via proton symport | H+ [extracellular] + 2',3'-Cyclic UMP [extracellular] ⇌ H+ [cytosol] + 2',3'-Cyclic UMP [cytosol] | several | - | BIOLOG GAP FILLING | -
rxn11403: Uridine 2'-phosphate transport in via proton symport | H+ [extracellular] + Uridine 2'-phosphate [extracellular] ⇌ H+ [cytosol] + Uridine 2'-phosphate [cytosol] | several | - | BIOLOG GAP FILLING | -
rxn05480: 3'-UMP transport in via proton symport | H+ [extracellular] + 3'-UMP [extracellular] ⇌ H+ [cytosol] + 3'-UMP [cytosol] | several | - | BIOLOG GAP FILLING | -
rxn12610: Glycerol 2-phosphate transport via proton symport | H+ [extracellular] + Glycerol 2-phosphate [extracellular] ⇌ H+ [cytosol] + Glycerol 2-phosphate [cytosol] | several | - | BIOLOG GAP FILLING | -
rxn12535: 2-Hydroxyethanesulfonate transport via proton symport | H+ [extracellular] + Isethionate [extracellular] ⇌ H+ [cytosol] + Isethionate [cytosol] | several | - | BIOLOG GAP FILLING | -
rxn12559: butanesulfonate transport via proton symport | H+ [extracellular] + butanesulfonate [extracellular] ⇌ H+ [cytosol] + butanesulfonate [cytosol] | several | - | BIOLOG GAP FILLING | -
rxn05729: Cystathionine transport in via proton symport | H+ [extracellular] + Cystathionine [extracellular] ⇌ H+ [cytosol] + Cystathionine [cytosol] | several | - | BIOLOG GAP FILLING | -
rxn12577: Lipoamide transport via proton symport | H+ [extracellular] + Lipoamide [extracellular] ⇌ H+ [cytosol] + Lipoamide [cytosol] | several | - | BIOLOG GAP FILLING | -
rxn12613: D-Cysteine transport via proton symport | H+ [extracellular] + D-Cysteine [extracellular] ⇌ H+ [cytosol] + D-Cysteine [cytosol] | several | - | BIOLOG GAP FILLING | -
rxn12539: Glutathione transport via proton symport | GSH [extracellular] + H+ [extracellular] ⇌ GSH [cytosol] + H+ [cytosol] | several | - | BIOLOG GAP FILLING | -
rxn00205: Glutathione:hydrogen-peroxide oxidoreductase | H2O2 + 2 GSH → 2 H2O + Oxidized glutathione | cytosol | 1.11.1.9 | peg.1298 | -
rxn00086: glutathione:NADP+ oxidoreductase | NADP + 2 GSH ⇌ NADPH + H+ + Oxidized glutathione | cytosol | 1.8.1.7 | peg.3474 | -
rxn12560: Hypotaurine transport via proton symport | H+ [extracellular] + Hypotaurine [extracellular] ⇌ H+ [cytosol] + Hypotaurine [cytosol] | several | - | BIOLOG GAP FILLING | -
rxn12567: 3-Sulfino-L-alanine transport via proton antiport | H+ [cytosol] + 3-Sulfinoalanine [extracellular] ⇌ H+ [extracellular] + 3-Sulfinoalanine [cytosol] | several | - | BIOLOG GAP FILLING | -
rxn12534: L-Djenkolic acid transport via proton symport | H+ [extracellular] + Djenkolate [extracellular] ⇌ H+ [cytosol] + Djenkolate [cytosol] | several | - | BIOLOG GAP FILLING | -
rxn12527: Lanthionine transport via proton antiport | H+ [cytosol] + Lanthionine [extracellular] ⇌ H+ [extracellular] + Lanthionine [cytosol] | several | - | BIOLOG GAP FILLING | -
rxn12570: N-Acetylmethionine transport via proton symport | H+ [extracellular] + N-Acetylmethionine [extracellular] ⇌ H+ [cytosol] + N-Acetylmethionine [cytosol] | several | - | BIOLOG GAP FILLING | -
rxn05731: Taurocholic Acid transport in via proton symport | H+ [extracellular] + Taurocholate [extracellular] ⇌ H+ [cytosol] + Taurocholate [cytosol] | several | - | BIOLOG GAP FILLING | -
rxn05730: Tetrathionate transport in via proton symport | H+ [extracellular] + Tetrathionate [extracellular] ⇌ H+ [cytosol] + Tetrathionate [cytosol] | several | - | BIOLOG GAP FILLING | -
rxn12609: Thiourea transport via proton symport | H+ [extracellular] + Thiourea [extracellular] ⇌ H+ [cytosol] + Thiourea [cytosol] | several | - | BIOLOG GAP FILLING | -
rxn12584: 4-Aminobenzenesulfonate transport via proton symport | H+ [extracellular] + Sulfanilic acid [extracellular] ⇌ H+ [cytosol] + Sulfanilic acid [cytosol] | several | - | BIOLOG GAP FILLING | -
rxn05644: D-ribose transport out via ABC system | H2O [cytosol] + ATP [cytosol] + D-Ribose [cytosol] → ADP [cytosol] + Phosphate [cytosol] + H+ [cytosol] + D-Ribose [extracellular] | several | 3.A.1.2.- | peg.3754 and peg.3755 and peg.3756 and peg.3757 | -
rxn05160: D-Ribose ABC transport | H2O [cytosol] + ATP [cytosol] + D-Ribose [extracellular] → ADP [cytosol] + Phosphate [cytosol] + H+ [cytosol] + D-Ribose [cytosol] | several | 3.6.3.17 | peg.3754 and peg.3755 and peg.3756 and peg.3757 | -
rxn10481: Copper transport via ABC system | H2O [cytosol] + ATP [cytosol] + Cu2+ [extracellular] → ADP [cytosol] + Phosphate [cytosol] + Cu2+ [cytosol] + H+ [cytosol] | several | - | peg.339 or peg.3453 or peg.483 | -
rxn05528: Copper export via ATPase | H2O [cytosol] + ATP [cytosol] + Cu2+ [cytosol] → ADP [cytosol] + Phosphate [cytosol] + Cu2+ [extracellular] + H+ [cytosol] | several | 3.6.3.-, 3.6.3.4, 3.A.3.-.- | peg.339 or peg.3453 or peg.483 | -